Lipids in an organism or community that the file does not name
Subsystem of 895_or_mb1_mdr_rdr_dp_mb2_lib_bz_fix (JorgeAEP/JorgeEspejel_MasterThesis), a genome-scale metabolic model of an organism or community that the file does not name. It holds 10 reactions and 5 genes.
The model file names no subsystems; reactions are grouped by the subsystem or pathway that their identifiers have in BiGG, VMH, KEGG or MetaCyc, so a group may be only a fragment of its pathway.

- Acetyl-CoA + Decanoyl CoA <-> 3-Oxododecanoyl-CoA + Coenzyme A in the cytosol. Acetyl CoA C acyltransferase  decanoyl CoA (EC 2.3.1.16), encoded by OKGECE_02889.
- Acetyl-CoA + Dodecanoyl CoA n C120CoA <-> 3-Oxotetradecanoyl-CoA + Coenzyme A in the cytosol. Acetyl CoA C acyltransferase  dodecanoyl CoA, encoded by OKGECE_02889.
- 2 2-Methylbutanoyl-CoA + O2 -> 2 Trans-2-Methylbut-2-enoyl-CoA + 2 H2O in the cytosol. Acyl CoA dehydrogenase  2 methylbutnoyl CoA (EC 1.3.99.2), no gene assigned.
- Decanoyl CoA + Nicotinamide adenine dinucleotide <-> Trans-Dec-2-enoyl-CoA + H+ + Nicotinamide adenine dinucleotide - reduced in the cytosol. Acyl CoA dehydrogenase  decanoyl CoA (EC 1.3.99.3), no gene assigned.
- Dodecanoyl CoA n C120CoA + Nicotinamide adenine dinucleotide <-> H+ + Nicotinamide adenine dinucleotide - reduced + Trans Dodec 2 enoyl CoA in the cytosol. Acyl CoA dehydrogenase  dodecanoyl CoA, no gene assigned.
- (S)-3-Hydroxydodecanoyl-CoA <-> H2O + Trans Dodec 2 enoyl CoA in the cytosol. 3 hydroxyacyl CoA dehydratase  3 hydroxydodecanoyl CoA (EC 4.2.1.17, 4.2.1.74), no gene assigned.
- Acetoacetyl-CoA + H+ + Nicotinamide adenine dinucleotide - reduced <-> S 3 Hydroxybutyryl CoA + Nicotinamide adenine dinucleotide in the cytosol. 3 hydroxyacyl CoA dehydrogenase  acetoacetyl CoA (EC 1.1.1.35), encoded by OKGECE_02890 or OKGECE_03169.
- S 3 Hydroxybutyryl CoA <-> Crotonoyl-CoA + H2O in the cytosol. 3 hydroxyacyl CoA dehydratase  3 hydroxybutanoyl CoA (EC 4.2.1.150, 4.2.1.17, 4.2.1.55), no gene assigned.
- 3-Hydroxy-2-methylpropanoate + Nicotinamide adenine dinucleotide -> H+ + S Methylmalonate semialdehyde + Nicotinamide adenine dinucleotide - reduced in the cytosol. 3 hydroxyacyl CoA dehydrogenase, encoded by OKGECE_02890.
- Acetyl-CoA + 17 H+ + 6 Malonyl CoA + 12 Nicotinamide adenine dinucleotide phosphate - reduced -> 6 CO2 + 7 Coenzyme A + 5 H2O + 12 Nicotinamide adenine dinucleotide phosphate + Tetradecanoate (n-C14:0) in the cytosol. B-ketoacyl synthetase (n-C14:0) (EC 2.3.1.41), encoded by OKGECE_01289 or (OKGECE_01289 and OKGECE_03705).

Genes: OKGECE_02889, OKGECE_02890, OKGECE_03169, OKGECE_01289, OKGECE_03705